GCF_000008545.1_ASM854v1 (knightmare0227/DuoMet): Glycine and Serine Metabolism
Organism: an organism or community that the file does not name
6 reactions and 6 genes.
The model file names no subsystems; reactions are grouped by the subsystem or pathway that their identifiers have in BiGG, VMH, KEGG or MetaCyc, so a group may be only a fragment of its pathway.

reaction | equation | compartment | EC | gene rule | PMID
(S)-alpha-hydroxyglutarate dehydrogenase | (S)-2-Hydroxyglutarate + NAD+ <=> 2-Oxoglutarate + H+ + NADH | cytosol | 1.1.1.272, 1.1.1.399 | NP_229596.1 | -
Glycine hydroxymethyltransferase, reversible | L-Serine + 5,6,7,8-Tetrahydrofolate <=> Glycine + H2O + 5,10-Methylenetetrahydrofolate | cytosol | 2.1.2.1 | NP_228529.1 | -
Glycerate kinase | ATP + (R)-Glycerate => D-Glycerate 2-phosphate + ADP + H+ | cytosol | 2.7.1.165, 2.7.1.31 | NP_229385.1 | -
Phosphoglycerate dehydrogenase | 3-Phospho-D-glycerate + NAD+ => 3-Phosphohydroxypyruvate + H+ + NADH | cytosol | 1.1.1.95 | NP_228138.1 | -
L-serine deaminase | L-Serine => Ammonium + Pyruvate | cytosol | 4.3.1.15, 4.3.1.17, 4.3.1.19 | NP_228167.1 | -
L-threonine dehydrogenase | NAD+ + L-Threonine => L-2-Amino-3-oxobutanoate + H+ + NADH | cytosol | 1.1.1.103 | NP_228246.1 | -